Pathway: Polyketide sugar unit biosynthesis - Mycobacterium tuberculosis RGTB327
KEGG pathway mtg00523
Organism: Mycobacterium tuberculosis RGTB327 (Prokaryotes > Bacteria > Actinomycetota > Mycobacterium)
Genes are placed on KEGG's reference pathway by orthology. The organism may not use every step.
Class: Metabolism > Metabolism of terpenoids and polyketides

## dTDP-L-Rha biosynthesis, Glc-1P => dTDP-L-Rha (module M00793, complete in this genome)
1) D-Glucose 1-phosphate => dTDP-glucose. dTTP + D-Glucose 1-phosphate <=> Diphosphate + dTDP-glucose (R02328, EC 2.7.7.24). Catalysed by glucose-1-phosphate thymidylyltransferase: MRGA327_02115.
2) dTDP-glucose => dTDP-4-oxo-6-deoxy-D-glucose. dTDP-glucose <=> dTDP-4-oxo-6-deoxy-D-glucose + H2O (R06513, EC 4.2.1.46). Catalysed by dTDP-glucose 4,6-dehydratase: MRGA327_21365, MRGA327_23310.
3) dTDP-4-oxo-6-deoxy-D-glucose <=> dTDP-4-dehydro-beta-L-rhamnose (R06514, EC 5.1.3.13). Catalysed by dTDP-4-dehydrorhamnose 3,5-epimerase: MRGA327_21370.
4) dTDP-4-dehydro-beta-L-rhamnose => dTDP-L-rhamnose. dTDP-L-rhamnose + NADP+ <=> dTDP-4-dehydro-beta-L-rhamnose + NADPH + H+ (R02777, EC 1.1.1.133). Catalysed by dTDP-4-dehydrorhamnose reductase: MRGA327_20115.

## Further reactions
  dTDP-6-deoxy-beta-L-talose <=> dTDP-L-rhamnose (R10279, EC 5.1.3.25). Catalysed by dTDP-L-rhamnose 4-epimerase: MRGA327_03385.

## Compounds on the reference map, across all species
D-Glucose 1-phosphate; dTDP-4-dehydro-beta-L-rhamnose; dTDP-glucose; dTDP-6-deoxy-beta-L-talose; dTDP-L-rhamnose; dTDP-4-amino-4,6-dideoxy-D-glucose; dTDP-D-glucuronate; dTDP-3,4-dioxo-2,6-dideoxy-D-glucose; dTDP-D-fucose; dTDP-4-dimethylamino-4,6-dideoxy-5-C-methyl-D-allose; dTDP-4-oxo-5-C-methyl-L-rhamnose; dTDP-4-amino-4,6-dideoxy-5-C-methyl-D-allose; dTDP-4-oxo-6-deoxy-D-glucose; dTDP-3-oxo-6-deoxy-D-glucose; dTDP-3-oxo-4,6-dideoxy-D-glucose; dTDP-3-amino-3,4,6-trideoxy-D-glucose; dTDP-D-desosamine; dTDP-6-deoxy-D-allose; dTDP-3-methyl-4-oxo-2,6-dideoxy-L-allose; dTDP-L-mycarose; Maltol; dTDP-L-megosamine; dTDP-L-olivose; dTDP-L-oleandrose; dTDP-4-oxo-2,6-dideoxy-D-glucose; dTDP-3-amino-3,6-dideoxy-D-glucose; dTDP-4-oxo-6-deoxy-D-allose; dTDP-4-oxo-2,6-dideoxy-L-mannose; dTDP-4-oxo-2,6-dideoxy-D-allose; dTDP-D-mycaminose; dTDP-3-amino-2,3,6-trideoxy-4-keto-D-glucose; dTDP-5-dimethyl-L-lyxose; dTDP-3-oxo-2,6-dideoxy-D-glucose; dTDP-2,6-dideoxy-D-kanosamine; dTDP-D-angolosamine; dTDP-4-oxo-2,3,6-trideoxy-D-glucose; dTDP-4-amino-2,3,4,6-tetradeoxy-D-glucose; dTDP-D-forosamine; dTDP-3-methyl-4-oxo-2,6-dideoxy-D-glucose; dTDP-3-amino-3,6-dideoxy-alpha-D-galactopyranose; dTDP-3-dimethylamino-3,6-dideoxy-alpha-D-galactopyranose; dTDP-3-dehydro-6-deoxy-alpha-D-galactopyranose; dTDP-3-acetamido-3,6-dideoxy-alpha-D-galactopyranose; dTDP-alpha-D-fucofuranose; dTDP-3-O-methyl-4-oxo-2,6-dideoxy-L-mannose; dTDP-3-N,N-dimethylamino-2,3,6-trideoxy-4-keto-D-glucose; dTDP-3-N,N-dimethylamino-4-oxo-2,3,6-trideoxy-L-allose; dTDP-4-hydroxyamino-4,6-dideoxy-alpha-D-glucose; dTDP-4-deoxy-4-thio-alpha-D-digitoxose; dTDP-3-O-methyl-beta-L-rhamnose; dTDP-4-oxo-alpha-D-xylose; dTDP-4-oxo-2-deoxy-alpha-D-pentos-2-ene; dTDP-4-oxo-2-deoxy-beta-L-xylose; dTDP-4-amino-2,4-dideoxy-beta-L-xylose; dTDP-4-methylamino-2,4-dideoxy-beta-L-xylose; dTDP-4-ethylamino-3-O-methyl-2,4-dideoxy-L-threo-pentopyranose; dTDP-3-methyl-4-oxo-alpha-D-ribopyranose; dTDP-madurosamine

## Modules complete in this genome
  dTDP-L-Rha biosynthesis, Glc-1P => dTDP-L-Rha (M00793)

## Related pathways
  Novobiocin biosynthesis; Amino sugar and nucleotide sugar metabolism; Streptomycin biosynthesis
